Peptidoglycan biosynthesis in Lactiplantibacillus plantarum
Subsystem of Lactobacillus plantarum strain Nizo2262 (Tjmoutinho/Lactobacillus), a genome-scale metabolic model of Lactiplantibacillus plantarum. It holds 7 reactions and 5 genes.
The model file names no subsystems; reactions are grouped by the subsystem or pathway that their identifiers have in BiGG, VMH, KEGG or MetaCyc, so a group may be only a fragment of its pathway.

- ATP + L-Lysine + UDP-N-acetylmuramoyl-L-alanyl-D-glutamate ⇌ ADP + Phosphate + H+ + UDP-N-acetylmuramoyl-L-alanyl-D-glutamyl-L-lysine in the cytosol. UDP-N-acetylmuramoyl-L-alanyl-D-glutamate:L-lysine gamma-ligase (ADP-forming) (EC 6.3.2.7), encoded by 1590_._236_._peg_._1403.
- H2O + Bactoprenyl diphosphate → Phosphate + 2 H+ + Undecaprenylphosphate in the cytosol. Undecaprenyl-diphosphate phosphohydrolase (EC 3.6.1.27), encoded by 1590_._236_._peg_._2714.
- Undecaprenylphosphate + UDPMurAc(oyl-L-Ala-D-gamma-Glu-L-Lys-D-Ala-D-Ala) ⇌ UMP + MurAc(oyl-L-Ala-D-gamma-Glu-L-Lys-D-Ala-D-Ala)-diphospho- undecaprenol in the cytosol. UDPMurAc(oyl-L-Ala-D-gamma-Glu-L-Lys-D-Ala-D-Ala):undecaprenyl-phosphate phospho-N-acetylmuramoyl-pentapeptide-transferase (EC 2.7.8.13), encoded by 1590_._236_._peg_._655.
- Undecaprenylphosphate + UDP-N-acetylmuramoyl-L-alanyl-D-glutamyl-6-carboxy-L-lysyl-D-alanyl- D-alanine ⇌ UMP + Undecaprenyl-diphospho-N-acetylmuramoyl-L-alanyl-D-glutamyl-meso-2-6-diaminopimeloyl-D-alanyl-D-alanine in the cytosol. UDP-N-acetylmuramoyl-L-alanyl-gamma-D-glutamyl-meso-2,6-diaminopimeloyl-D-alanyl-D-alanine:undecaprenyl-phosphate phospho-N-acetylmuramoyl-pentapeptide-transferase (EC 2.7.8.13), encoded by 1590_._236_._peg_._655.
- UDP-N-acetylglucosamine + Undecaprenyl-diphospho-N-acetylmuramoyl-L-alanyl-D-glutamyl-meso-2-6-diaminopimeloyl-D-alanyl-D-alanine ⇌ UDP + Undecaprenyl-diphospho-N-acetylmuramoyl--N-acetylglucosamine-L-ala-D-glu-meso-2-6-diaminopimeloyl-D-ala-D-ala in the cytosol. UDP-N-acetyl-D-glucosamine:undecaprenyl-diphospho-N-acetylmuramoyl-L-alanyl-gamma-D-glutamyl-meso-2,6-diaminopimeloyl-D-alanyl-D-alanine 4-beta-N-acetylglucosaminlytransferase (EC 2.4.1.227), encoded by 1590_._236_._peg_._657.
- UDP-N-acetylglucosamine + MurAc(oyl-L-Ala-D-gamma-Glu-L-Lys-D-Ala-D-Ala)-diphospho- undecaprenol ⇌ UDP + Undecaprenyl-diphospho-N-acetylmuramoyl-(N-acetylglucosamine)-L-alanyl-gamma-D-glutamyl-L-lysyl-D-alanyl-D-alanine in the cytosol. UDP-N-acetyl-D-glucosamine:N-acetyl-alpha-D-muramyl(oyl-L-Ala-gamma-D-Glu-L-Lys-D-Ala-D-Ala)-diphosphoundecaprenol 4-beta-N-acetylglucosaminlytransferase (EC 2.4.1.227), encoded by 1590_._236_._peg_._657.
- ATP + NH3 + Undecaprenyl-diphospho-N-acetylmuramoyl-(N-acetylglucosamine)-L-alanyl-gamma-D-glutamyl-L-lysyl-D-alanyl-D-alanine → ADP + Phosphate + H+ + Undecaprenyl-diphospho-N-acetylmuramoyl-(N-acetylglucosamine)-L-alanyl-D-isoglutaminyl-L-lysyl-D-alanyl-D-alanine in the cytosol. Undecaprenyl-diphospho-N-acetylmuramoyl-(N-acetylglucosamine)-L-alanyl-gamma-D-glutamyl-L-lysyl-D-alanyl-D-alanine:ammonia ligase (ADP-forming) (EC 6.3.5.-), encoded by 1590_._236_._peg_._1393.

Genes: 1590_._236_._peg_._657, 1590_._236_._peg_._655, 1590_._236_._peg_._1403, 1590_._236_._peg_._1393, 1590_._236_._peg_._2714